Path2Models BMID000000142495: Pentose and glucuronate interconversions
Organism: Bartonella australis (strain Aust/NH1)
1 reaction and 1 gene.
The model assigns no subsystems; reactions are grouped by the KEGG pathway of their KEGG reaction, so a group may be only a fragment of its pathway. Arrows are two-way because the pipeline did not curate directions.

1. D-Ribulose-5-phosphate 3-epimerase, EC 5.1.3.1
   D-xylulose 5-phosphate(2-) ⇌ D-ribulose 5-phosphate(2-)  (intracellular)
   Genes: BAnh1_07100